One subsystem of results_no_weight_file (opencobra/cobratoolbox), a genome-scale metabolic model of Escherichia coli str. K-12 substr. MG1655: 205 reactions and 19 genes (part 2 of 2).
The model file names no subsystems; reactions are grouped by the subsystem or pathway that their identifiers have in BiGG, VMH, KEGG or MetaCyc, so a group may be only a fragment of its pathway.

- 2-Acyl-sn-glycero-3-phosphoethanolamine (n-C18:1) + H2O => g3pe + H+ + Octadecenoate (n-C18:1) in the cytosol. Lysophospholipase L2 (2-acylglycerophosphoethanolamine, n-C18:1), encoded by pldB [b3825].
- 2-Acyl-sn-glycero-3-phosphoglycerol (n-C12:0) + H2O => ddca + g3pg + H+ in the cytosol. Lysophospholipase L2 (2-acylglycerophosphoglycerol, n-C12:0), encoded by pldB [b3825].
- g3pg + H2O => Glycerol 3-phosphate + glyc + H+ in the cytosol. Glycerophosphodiester phosphodiesterase (Glycerophosphoglycerol) (EC 3.1.4.46), encoded by ugpQ [b3449].
- 2-Acyl-sn-glycero-3-phosphoglycerol (n-C14:0) + H2O => g3pg + H+ + Tetradecanoate (n-C14:0) in the cytosol. Lysophospholipase L2 (2-acylglycerophosphoglycerol, n-C14:0), encoded by pldB [b3825].
- 2-Acyl-sn-glycero-3-phosphoglycerol (n-C14:1) + H2O => g3pg + H+ + Tetradecenoate (n-C14:1) in the cytosol. Lysophospholipase L2 (2-acylglycerophosphoglycerol, n-C14:1), encoded by pldB [b3825].
- 2-Acyl-sn-glycero-3-phosphoglycerol (n-C16:0) + H2O => g3pg + H+ + hdca in the cytosol. Lysophospholipase L2 (2-acylglycerophosphoglycerol, n-C16:0), encoded by pldB [b3825].
- 2-Acyl-sn-glycero-3-phosphoglycerol (n-C16:1) + H2O => g3pg + H+ + Hexadecenoate (n-C16:1) in the cytosol. Lysophospholipase L2 (2-acylglycerophosphoglycerol, n-C16:1), encoded by pldB [b3825].
- 2-Acyl-sn-glycero-3-phosphoglycerol (n-C18:0) + H2O => g3pg + H+ + Octadecanoate (n-C18:0) in the cytosol. Lysophospholipase L2 (2-acylglycerophosphoglycerol, n-C18:0), encoded by pldB [b3825].
- 2-Acyl-sn-glycero-3-phosphoglycerol (n-C18:1) + H2O => g3pg + H+ + Octadecenoate (n-C18:1) in the cytosol. Lysophospholipase L2 (2-acylglycerophosphoglycerol, n-C18:1), encoded by pldB [b3825].
- H2O + Phosphatidylglycerophosphate (didodecanoyl, n-C12:0) => Phosphatidylglycerol (didodecanoyl, n-C12:0) + Phosphate in the periplasm. phosphatidylglycerol phosphate phosphatase (periplasm, n-C14:0) (EC 3.1.3.27), encoded by (pgpA [b0418]) or (pgpB [b1278]).
- 2 Phosphatidylglycerol (didodecanoyl, n-C12:0) <=> Cardiolipin (tetradodecanoyl, n-C12:0) + glyc in the periplasm. cardiolipin synthase (periplasmic, n-C12:0), encoded by (clsB [b0789]) or (clsA [b1249]).
- Cardiolipin (tetradodecanoyl, n-C12:0) + H2O => H+ + 1,2-didodecanoyl-sn-glycerol 3-phosphate + Phosphatidylglycerol (didodecanoyl, n-C12:0) in the periplasm. cardiolipin hydrolase (periplasm, n-C12:0), no gene assigned.
- H2O + 1,2-didodecanoyl-sn-glycerol 3-phosphate => 1,2-Diacyl-sn-glycerol (didodecanoyl, n-C12:0) + Phosphate in the periplasm. Phosphatidate phosphatase (periplasmic, n-C12:0), encoded by pgpB [b1278].
- H2O + 1,2-didodecanoyl-sn-glycerol 3-phosphate => 2-dodecanoyl-sn-glycerol 3-phosphate + ddca in the periplasm. Phospholipase A1 (phosphatidate, n-C12:0) (periplasm) (EC 3.1.1.32), encoded by pldA [b3821].
- H2O + 1,2-didodecanoyl-sn-glycerol 3-phosphate => 1-dodecanoyl-sn-glycerol 3-phosphate + ddca + H+ in the periplasm. Phospholipase A2 (phosphatidate, n-C12:0) (periplasm) (EC 3.1.1.4), encoded by pldA [b3821].
- 1-dodecanoyl-sn-glycerol 3-phosphate + H2O => ddca + Glycerol 3-phosphate + H+ in the periplasm. Lysophospholipase L1 (2-acylglycerophosphotidate, n-C12:0) (periplasm) (EC 3.1.1.5), encoded by tesA [b0494].
- H2O + Phosphatidylglycerol (didodecanoyl, n-C12:0) => 2-Acyl-sn-glycero-3-phosphoglycerol (n-C12:0) + ddca + H+ in the periplasm. Phospholipase A1 (phosphatidylglycerol, n-C12:0) (periplasm), encoded by pldA [b3821].
- H2O + Phosphatidylglycerol (didodecanoyl, n-C12:0) => 1-Acyl-sn-glycero-3-phosphoglycerol (n-C12:0) + ddca + H+ in the periplasm. Phospholipase A2 (phosphatidylglycerol, n-C12:0) (periplasm), encoded by pldA [b3821].
- 1-Acyl-sn-glycero-3-phosphoglycerol (n-C12:0) + H2O => ddca + g3pg + H+ in the periplasm. Lysophospholipase L1 (2-acylglycerophosphoglycerol, n-C12:0) (periplasm), encoded by tesA [b0494].
- g3pg + H2O => Glycerol 3-phosphate + glyc + H+ in the periplasm. Glycerophosphodiester phosphodiesterase (Glycerophosphoglycerol) (EC 3.1.4.46), encoded by glpQ [b2239].
- 2 Phosphatidylglycerol (ditetradecanoyl, n-C14:0) <=> Cardiolipin (tetratetradecanoyl, n-C14:0) + glyc in the periplasm. cardiolipin synthase (periplasmic, n-C14:0), encoded by (clsA [b1249]) or (clsB [b0789]).
- Cardiolipin (tetratetradecanoyl, n-C14:0) + H2O => H+ + 1,2-ditetradecanoyl-sn-glycerol 3-phosphate + Phosphatidylglycerol (ditetradecanoyl, n-C14:0) in the periplasm. cardiolipin hydrolase (periplasm, n-C14:0), no gene assigned.
- H2O + 1,2-ditetradecanoyl-sn-glycerol 3-phosphate => 1,2-Diacyl-sn-glycerol (ditetradecanoyl, n-C14:0) + Phosphate in the periplasm. Phosphatidate phosphatase (periplasmic, n-C14:0), encoded by pgpB [b1278].
- H2O + 1,2-ditetradecanoyl-sn-glycerol 3-phosphate => 2-tetradecanoyl-sn-glycerol 3-phosphate + Tetradecanoate (n-C14:0) in the periplasm. Phospholipase A1 (phosphatidate, n-C14:0) (periplasm) (EC 3.1.1.32), encoded by pldA [b3821].
- H2O + 1,2-ditetradecanoyl-sn-glycerol 3-phosphate => 1-tetradecanoyl-sn-glycerol 3-phosphate + H+ + Tetradecanoate (n-C14:0) in the periplasm. Phospholipase A2 (phosphatidate, n-C14:0) (periplasm) (EC 3.1.1.4), encoded by pldA [b3821].
- 1-tetradecanoyl-sn-glycerol 3-phosphate + H2O => Glycerol 3-phosphate + H+ + Tetradecanoate (n-C14:0) in the periplasm. Lysophospholipase L1 (2-acylglycerophosphotidate, n-C14:0) (periplasm) (EC 3.1.1.5), encoded by tesA [b0494].
- H2O + Phosphatidylglycerol (ditetradecanoyl, n-C14:0) => 2-Acyl-sn-glycero-3-phosphoglycerol (n-C14:0) + H+ + Tetradecanoate (n-C14:0) in the periplasm. Phospholipase A1 (phosphatidylglycerol, n-C14:0) (periplasm), encoded by pldA [b3821].
- H2O + Phosphatidylglycerol (ditetradecanoyl, n-C14:0) => 1-Acyl-sn-glycero-3-phosphoglycerol (n-C14:0) + H+ + Tetradecanoate (n-C14:0) in the periplasm. Phospholipase A2 (phosphatidylglycerol, n-C14:0) (periplasm), encoded by pldA [b3821].
- 1-Acyl-sn-glycero-3-phosphoglycerol (n-C14:0) + H2O => g3pg + H+ + Tetradecanoate (n-C14:0) in the periplasm. Lysophospholipase L1 (2-acylglycerophosphoglycerol, n-C14:0) (periplasm), encoded by tesA [b0494].
- 2 Phosphatidylglycerol (ditetradec-7-enoyl, n-C14:1) <=> Cardiolipin (tetratetradec-7-enoyl, n-C14:1) + glyc in the periplasm. cardiolipin synthase (periplasmic, n-C14:1), encoded by (clsB [b0789]) or (clsA [b1249]).
- Cardiolipin (tetratetradec-7-enoyl, n-C14:1) + H2O => H+ + 1,2-ditetradec-7-enoyl-sn-glycerol 3-phosphate + Phosphatidylglycerol (ditetradec-7-enoyl, n-C14:1) in the periplasm. cardiolipin hydrolase (periplasm, n-C14:1), no gene assigned.
- H2O + 1,2-ditetradec-7-enoyl-sn-glycerol 3-phosphate => 1,2-Diacyl-sn-glycerol (ditetradec-7-enoyl, n-C14:1) + Phosphate in the periplasm. Phosphatidate phosphatase (periplasmic, n-C14:1), encoded by pgpB [b1278].
- H2O + 1,2-ditetradec-7-enoyl-sn-glycerol 3-phosphate => 2-tetradec-7-enoyl-sn-glycerol 3-phosphate + Tetradecenoate (n-C14:1) in the periplasm. Phospholipase A1 (phosphatidate, n-C14:1) (periplasm) (EC 3.1.1.32), encoded by pldA [b3821].
- H2O + 1,2-ditetradec-7-enoyl-sn-glycerol 3-phosphate => 1-tetradec-7-enoyl-sn-glycerol 3-phosphate + H+ + Tetradecenoate (n-C14:1) in the periplasm. Phospholipase A2 (phosphatidate, n-C14:1) (periplasm) (EC 3.1.1.4), encoded by pldA [b3821].
- 1-tetradec-7-enoyl-sn-glycerol 3-phosphate + H2O => Glycerol 3-phosphate + H+ + Tetradecenoate (n-C14:1) in the periplasm. Lysophospholipase L1 (2-acylglycerophosphotidate, n-C14:1) (periplasm) (EC 3.1.1.5), encoded by tesA [b0494].
- H2O + Phosphatidylglycerol (ditetradec-7-enoyl, n-C14:1) => 2-Acyl-sn-glycero-3-phosphoglycerol (n-C14:1) + H+ + Tetradecenoate (n-C14:1) in the periplasm. Phospholipase A1 (phosphatidylglycerol, n-C14:1) (periplasm), encoded by pldA [b3821].
- H2O + Phosphatidylglycerol (ditetradec-7-enoyl, n-C14:1) => 1-Acyl-sn-glycero-3-phosphoglycerol (n-C14:1) + H+ + Tetradecenoate (n-C14:1) in the periplasm. Phospholipase A2 (phosphatidylglycerol, n-C14:1) (periplasm), encoded by pldA [b3821].
- 1-Acyl-sn-glycero-3-phosphoglycerol (n-C14:1) + H2O => g3pg + H+ + Tetradecenoate (n-C14:1) in the periplasm. Lysophospholipase L1 (2-acylglycerophosphoglycerol, n-C14:1) (periplasm), encoded by tesA [b0494].
- 2 Phosphatidylglycerol (dihexadecanoyl, n-C16:0) <=> Cardiolipin (tetrahexadecanoyl, n-C16:0) + glyc in the periplasm. cardiolipin synthase (periplasmic, n-C16:0), encoded by (clsB [b0789]) or (clsA [b1249]).
- Cardiolipin (tetrahexadecanoyl, n-C16:0) + H2O => H+ + 1,2-dihexadecanoyl-sn-glycerol 3-phosphate + Phosphatidylglycerol (dihexadecanoyl, n-C16:0) in the periplasm. cardiolipin hydrolase (periplasm, n-C16:0), no gene assigned.
- H2O + 1,2-dihexadecanoyl-sn-glycerol 3-phosphate => 1,2-Diacyl-sn-glycerol (dihexadecanoyl, n-C16:0) + Phosphate in the periplasm. Phosphatidate phosphatase (periplasmic, n-C16:0) (EC 3.1.3.4), encoded by pgpB [b1278].
- H2O + 1,2-dihexadecanoyl-sn-glycerol 3-phosphate => 2-hexadecanoyl-sn-glycerol 3-phosphate + hdca in the periplasm. Phospholipase A1 (phosphatidate, n-C16:0) (periplasm) (EC 3.1.1.32), encoded by pldA [b3821].
- H2O + 1,2-dihexadecanoyl-sn-glycerol 3-phosphate => 1-hexadecanoyl-sn-glycerol 3-phosphate + H+ + hdca in the periplasm. Phospholipase A2 (phosphatidate, n-C16:0) (periplasm) (EC 3.1.1.4), encoded by pldA [b3821].
- 1-hexadecanoyl-sn-glycerol 3-phosphate + H2O => Glycerol 3-phosphate + H+ + hdca in the periplasm. Lysophospholipase L1 (2-acylglycerophosphotidate, n-C16:0) (periplasm) (EC 3.1.1.5), encoded by tesA [b0494].
- H2O + Phosphatidylglycerol (dihexadecanoyl, n-C16:0) => 2-Acyl-sn-glycero-3-phosphoglycerol (n-C16:0) + H+ + hdca in the periplasm. Phospholipase A1 (phosphatidylglycerol, n-C16:0) (periplasm), encoded by pldA [b3821].
- H2O + Phosphatidylglycerol (dihexadecanoyl, n-C16:0) => 1-Acyl-sn-glycero-3-phosphoglycerol (n-C16:0) + H+ + hdca in the periplasm. Phospholipase A2 (phosphatidylglycerol, n-C16:0) (periplasm), encoded by pldA [b3821].
- 1-Acyl-sn-glycero-3-phosphoglycerol (n-C16:0) + H2O => g3pg + H+ + hdca in the periplasm. Lysophospholipase L1 (2-acylglycerophosphoglycerol, n-C16:0) (periplasm), encoded by tesA [b0494].
- 2 Phosphatidylglycerol (dihexadec-9-enoyl, n-C16:1) <=> Cardiolipin (tetrahexadec-9-enoyl, n-C16:1) + glyc in the periplasm. cardiolipin synthase (periplasmic, n-C16:1), encoded by (clsA [b1249]) or (clsB [b0789]).
- Cardiolipin (tetrahexadec-9-enoyl, n-C16:1) + H2O => H+ + 1,2-dihexadec-9-enoyl-sn-glycerol 3-phosphate + Phosphatidylglycerol (dihexadec-9-enoyl, n-C16:1) in the periplasm. cardiolipin hydrolase (periplasm, n-C16:1), no gene assigned.
- H2O + 1,2-dihexadec-9-enoyl-sn-glycerol 3-phosphate => 1,2-Diacyl-sn-glycerol (dihexadec-9-enoyl, n-C16:1) + Phosphate in the periplasm. Phosphatidate phosphatase (periplasmic, n-C16:1), encoded by pgpB [b1278].
- H2O + 1,2-dihexadec-9-enoyl-sn-glycerol 3-phosphate => 2-hexadec-9-enoyl-sn-glycerol 3-phosphate + Hexadecenoate (n-C16:1) in the periplasm. Phospholipase A1 (phosphatidate, n-C16:1) (periplasm), encoded by pldA [b3821].
- H2O + 1,2-dihexadec-9-enoyl-sn-glycerol 3-phosphate => 1-hexadec-9-enoyl-sn-glycerol 3-phosphate + H+ + Hexadecenoate (n-C16:1) in the periplasm. Phospholipase A2 (phosphatidate, n-C16:1) (periplasm), encoded by pldA [b3821].
- 1-hexadec-9-enoyl-sn-glycerol 3-phosphate + H2O => Glycerol 3-phosphate + H+ + Hexadecenoate (n-C16:1) in the periplasm. Lysophospholipase L1 (2-acylglycerophosphotidate, n-C16:1) (periplasm), encoded by tesA [b0494].
- H2O + Phosphatidylglycerol (dihexadec-9-enoyl, n-C16:1) => 2-Acyl-sn-glycero-3-phosphoglycerol (n-C16:1) + H+ + Hexadecenoate (n-C16:1) in the periplasm. Phospholipase A1 (phosphatidylglycerol, n-C16:1) (periplasm), encoded by pldA [b3821].
- H2O + Phosphatidylglycerol (dihexadec-9-enoyl, n-C16:1) => 1-Acyl-sn-glycero-3-phosphoglycerol (n-C16:1) + H+ + Hexadecenoate (n-C16:1) in the periplasm. Phospholipase A2 (phosphatidylglycerol, n-C16:1) (periplasm), encoded by pldA [b3821].
- 1-Acyl-sn-glycero-3-phosphoglycerol (n-C16:1) + H2O => g3pg + H+ + Hexadecenoate (n-C16:1) in the periplasm. Lysophospholipase L1 (2-acylglycerophosphoglycerol, n-C16:1) (periplasm), encoded by tesA [b0494].
- 2 Phosphatidylglycerol (dioctadecanoyl, n-C18:0) <=> Cardiolipin (tetraoctadecanoyl, n-C18:0) + glyc in the periplasm. cardiolipin synthase (periplasmic, n-C18:0), encoded by (clsB [b0789]) or (clsA [b1249]).
- Cardiolipin (tetraoctadecanoyl, n-C18:0) + H2O => H+ + 1,2-dioctadecanoyl-sn-glycerol 3-phosphate + Phosphatidylglycerol (dioctadecanoyl, n-C18:0) in the periplasm. cardiolipin hydrolase (periplasm, n-C18:0), no gene assigned.
- H2O + 1,2-dioctadecanoyl-sn-glycerol 3-phosphate => 1,2-Diacyl-sn-glycerol (dioctadecanoyl, n-C18:0) + Phosphate in the periplasm. Phosphatidate phosphatase (periplasmic, n-C18:0), encoded by pgpB [b1278].
- H2O + 1,2-dioctadecanoyl-sn-glycerol 3-phosphate => 2-octadecanoyl-sn-glycerol 3-phosphate + Octadecanoate (n-C18:0) in the periplasm. Phospholipase A1 (phosphatidate, n-C18:0) (periplasm) (EC 3.1.1.32), encoded by pldA [b3821].
- H2O + 1,2-dioctadecanoyl-sn-glycerol 3-phosphate => 1-octadecanoyl-sn-glycerol 3-phosphate + H+ + Octadecanoate (n-C18:0) in the periplasm. Phospholipase A2 (phosphatidate, n-C18:0) (periplasm) (EC 3.1.1.4), encoded by pldA [b3821].
- 1-octadecanoyl-sn-glycerol 3-phosphate + H2O => Glycerol 3-phosphate + H+ + Octadecanoate (n-C18:0) in the periplasm. Lysophospholipase L1 (2-acylglycerophosphotidate, n-C18:0) (periplasm) (EC 3.1.1.5), encoded by tesA [b0494].
- H2O + Phosphatidylglycerol (dioctadecanoyl, n-C18:0) => 2-Acyl-sn-glycero-3-phosphoglycerol (n-C18:0) + H+ + Octadecanoate (n-C18:0) in the periplasm. Phospholipase A1 (phosphatidylglycerol, n-C18:0) (periplasm), encoded by pldA [b3821].
- H2O + Phosphatidylglycerol (dioctadecanoyl, n-C18:0) => 1-Acyl-sn-glycero-3-phosphoglycerol (n-C18:0) + H+ + Octadecanoate (n-C18:0) in the periplasm. Phospholipase A2 (phosphatidylglycerol, n-C18:0) (periplasm), encoded by pldA [b3821].
- 1-Acyl-sn-glycero-3-phosphoglycerol (n-C18:0) + H2O => g3pg + H+ + Octadecanoate (n-C18:0) in the periplasm. Lysophospholipase L1 (2-acylglycerophosphoglycerol, n-C18:0) (periplasm), encoded by tesA [b0494].
- 2 Phosphatidylglycerol (dioctadec-11-enoyl, n-C18:1) <=> Cardiolipin (tetraoctadec-11-enoyl, n-C18:1) + glyc in the periplasm. cardiolipin synthase (periplasmic, n-C18:1), encoded by (clsB [b0789]) or (clsA [b1249]).
- Cardiolipin (tetraoctadec-11-enoyl, n-C18:1) + H2O => H+ + 1,2-dioctadec-11-enoyl-sn-glycerol 3-phosphate + Phosphatidylglycerol (dioctadec-11-enoyl, n-C18:1) in the periplasm. cardiolipin hydrolase (periplasm, n-C18:1), no gene assigned.
- H2O + 1,2-dioctadec-11-enoyl-sn-glycerol 3-phosphate => 1,2-Diacyl-sn-glycerol (dioctadec-11-enoyl, n-C18:1) + Phosphate in the periplasm. Phosphatidate phosphatase (periplasmic, n-C18:1), encoded by pgpB [b1278].
- H2O + 1,2-dioctadec-11-enoyl-sn-glycerol 3-phosphate => 2-octadec-11-enoyl-sn-glycerol 3-phosphate + Octadecenoate (n-C18:1) in the periplasm. Phospholipase A1 (phosphatidate, n-C18:1) (periplasm), encoded by pldA [b3821].
- H2O + 1,2-dioctadec-11-enoyl-sn-glycerol 3-phosphate => 1-octadec-11-enoyl-sn-glycerol 3-phosphate + H+ + Octadecenoate (n-C18:1) in the periplasm. Phospholipase A2 (phosphatidate, n-C18:1) (periplasm), encoded by pldA [b3821].
- 1-octadec-11-enoyl-sn-glycerol 3-phosphate + H2O => Glycerol 3-phosphate + H+ + Octadecenoate (n-C18:1) in the periplasm. Lysophospholipase L1 (2-acylglycerophosphotidate, n-C18:1) (periplasm), encoded by tesA [b0494].
- H2O + Phosphatidylglycerol (dioctadec-11-enoyl, n-C18:1) => 2-Acyl-sn-glycero-3-phosphoglycerol (n-C18:1) + H+ + Octadecenoate (n-C18:1) in the periplasm. Phospholipase A1 (phosphatidylglycerol, n-C18:1) (periplasm), encoded by pldA [b3821].
- H2O + Phosphatidylglycerol (dioctadec-11-enoyl, n-C18:1) => 1-Acyl-sn-glycero-3-phosphoglycerol (n-C18:1) + H+ + Octadecenoate (n-C18:1) in the periplasm. Phospholipase A2 (phosphatidylglycerol, n-C18:1) (periplasm), encoded by pldA [b3821].
- 1-Acyl-sn-glycero-3-phosphoglycerol (n-C18:1) + H2O => g3pg + H+ + Octadecenoate (n-C18:1) in the periplasm. Lysophospholipase L1 (2-acylglycerophosphoglycerol, n-C18:1) (periplasm), encoded by tesA [b0494].
- H2O + Phosphatidylglycerophosphate (ditetradecanoyl, n-C14:0) => Phosphatidylglycerol (ditetradecanoyl, n-C14:0) + Phosphate in the periplasm. phosphatidylglycerol phosphate phosphatase (periplasm, n-C14:0), encoded by (pgpA [b0418]) or (pgpB [b1278]).
- H2O + Phosphatidylglycerophosphate (ditetradec-7-enoyl, n-C14:1) => Phosphatidylglycerol (ditetradec-7-enoyl, n-C14:1) + Phosphate in the periplasm. phosphatidylglycerol phosphate phosphatase (periplasm, n-C14:1), encoded by (pgpB [b1278]) or (pgpA [b0418]).
- H2O + Phosphatidylglycerophosphate (dihexadecanoyl, n-C16:0) => Phosphatidylglycerol (dihexadecanoyl, n-C16:0) + Phosphate in the periplasm. phosphatidylglycerol phosphate phosphatase (periplasm, n-C16:0) (EC 3.1.3.27), encoded by (pgpA [b0418]) or (pgpB [b1278]).
- H2O + Phosphatidylglycerophosphate (dihexadec-9-enoyl, n-C16:1) => Phosphatidylglycerol (dihexadec-9-enoyl, n-C16:1) + Phosphate in the periplasm. phosphatidylglycerol phosphate phosphatase (periplasm, n-C16:1) (EC 3.1.3.27), encoded by (pgpA [b0418]) or (pgpB [b1278]).
- H2O + Phosphatidylglycerophosphate (dioctadecanoyl, n-C18:0) => Phosphatidylglycerol (dioctadecanoyl, n-C18:0) + Phosphate in the periplasm. phosphatidylglycerol phosphate phosphatase (periplasm, n-C18:0) (EC 3.1.3.27), encoded by (pgpA [b0418]) or (pgpB [b1278]).
- H2O + Phosphatidylglycerophosphate (dioctadec-11-enoyl, n-C18:1) => Phosphatidylglycerol (dioctadec-11-enoyl, n-C18:1) + Phosphate in the periplasm. phosphatidylglycerol phosphate phosphatase (periplasm, n-C18:1) (EC 3.1.3.27), encoded by (pgpB [b1278]) or (pgpA [b0418]).
- H2O + Phosphatidylethanolamine (didodecanoyl, n-C12:0) => 2-Acyl-sn-glycero-3-phosphoethanolamine (n-C12:0) + ddca + H+ in the periplasm. Phospholipase A1 (phosphatidylethanolamine, n-C12:0) (periplasm), encoded by pldA [b3821].
- H2O + Phosphatidylethanolamine (ditetradecanoyl, n-C14:0) => 2-Acyl-sn-glycero-3-phosphoethanolamine (n-C14:0) + H+ + Tetradecanoate (n-C14:0) in the periplasm. Phospholipase A1 (phosphatidylethanolamine, n-C14:0) (periplasm), encoded by pldA [b3821].
- H2O + Phosphatidylethanolamine (ditetradec-7-enoyl, n-C14:1) => 2-Acyl-sn-glycero-3-phosphoethanolamine (n-C14:1) + H+ + Tetradecenoate (n-C14:1) in the periplasm. Phospholipase A1 (phosphatidylethanolamine, n-C14:1) (periplasm), encoded by pldA [b3821].
- H2O + Phosphatidylethanolamine (dihexadecanoyl, n-C16:0) => 2-Acyl-sn-glycero-3-phosphoethanolamine (n-C16:0) + H+ + hdca in the periplasm. Phospholipase A1 (phosphatidylethanolamine, n-C16:0) (periplasm) (EC 3.1.1.32), encoded by pldA [b3821].
- H2O + Phosphatidylethanolamine (dihexadec-9enoyl, n-C16:1) => 2-Acyl-sn-glycero-3-phosphoethanolamine (n-C16:1) + H+ + Hexadecenoate (n-C16:1) in the periplasm. Phospholipase A1 (phosphatidylethanolamine, n-C16:1) (periplasm), encoded by pldA [b3821].
- H2O + Phosphatidylethanolamine (dioctadecanoyl, n-C18:0) => 2-Acyl-sn-glycero-3-phosphoethanolamine (n-C18:0) + H+ + Octadecanoate (n-C18:0) in the periplasm. Phospholipase A1 (phosphatidylethanolamine, n-C18:0) (periplasm) (EC 3.1.1.32), encoded by pldA [b3821].
- H2O + Phosphatidylethanolamine (dioctadec-11-enoyl, n-C18:1) => 2-Acyl-sn-glycero-3-phosphoethanolamine (n-C18:1) + H+ + Octadecenoate (n-C18:1) in the periplasm. Phospholipase A1 (phosphatidylethanolamine, n-C18:1) (periplasm), encoded by pldA [b3821].
- H2O + Phosphatidylethanolamine (didodecanoyl, n-C12:0) => 1-Acyl-sn-glycero-3-phosphoethanolamine (n-C12:0) + ddca + H+ in the periplasm. Phospholipase A2 (phosphatidylethanolamine, n-C12:0) (periplasm), encoded by pldA [b3821].
- 1-Acyl-sn-glycero-3-phosphoethanolamine (n-C12:0) + H2O => ddca + g3pe + H+ in the periplasm. Lysophospholipase L1 (2-acylglycerophosphoethanolamine, n-C12:0) (periplasm), encoded by tesA [b0494].
- g3pe + H2O => etha + Glycerol 3-phosphate + H+ in the periplasm. Glycerophosphodiester phosphodiesterase (Glycerophosphoethanolamine) (EC 3.1.4.2, 3.1.4.46), encoded by glpQ [b2239].
- H2O + Phosphatidylethanolamine (ditetradecanoyl, n-C14:0) => 1-Acyl-sn-glycero-3-phosphoethanolamine (n-C14:0) + H+ + Tetradecanoate (n-C14:0) in the periplasm. Phospholipase A2 (phosphatidylethanolamine, n-C14:0) (periplasm), encoded by pldA [b3821].
- 1-Acyl-sn-glycero-3-phosphoethanolamine (n-C14:0) + H2O => g3pe + H+ + Tetradecanoate (n-C14:0) in the periplasm. Lysophospholipase L1 (2-acylglycerophosphoethanolamine, n-C14:0) (periplasm), encoded by tesA [b0494].
- H2O + Phosphatidylethanolamine (ditetradec-7-enoyl, n-C14:1) => 1-Acyl-sn-glycero-3-phosphoethanolamine (n-C14:1) + H+ + Tetradecenoate (n-C14:1) in the periplasm. Phospholipase A2 (phosphatidylethanolamine, n-C14:1) (periplasm), encoded by pldA [b3821].
- 1-Acyl-sn-glycero-3-phosphoethanolamine (n-C14:1) + H2O => g3pe + H+ + Tetradecenoate (n-C14:1) in the periplasm. Lysophospholipase L1 (2-acylglycerophosphoethanolamine, n-C14:1) (periplasm), encoded by tesA [b0494].
- H2O + Phosphatidylethanolamine (dihexadecanoyl, n-C16:0) => 1-Acyl-sn-glycero-3-phosphoethanolamine (n-C16:0) + H+ + hdca in the periplasm. Phospholipase A2 (phosphatidylethanolamine, n-C16:0) (periplasm), encoded by pldA [b3821].
- 1-Acyl-sn-glycero-3-phosphoethanolamine (n-C16:0) + H2O => g3pe + H+ + hdca in the periplasm. Lysophospholipase L1 (2-acylglycerophosphoethanolamine, n-C16:0) (periplasm), encoded by tesA [b0494].
- H2O + Phosphatidylethanolamine (dihexadec-9enoyl, n-C16:1) => 1-Acyl-sn-glycero-3-phosphoethanolamine (n-C16:1) + H+ + Hexadecenoate (n-C16:1) in the periplasm. Phospholipase A2 (phosphatidylethanolamine, n-C16:1) (periplasm), encoded by pldA [b3821].
- 1-Acyl-sn-glycero-3-phosphoethanolamine (n-C16:1) + H2O => g3pe + H+ + Hexadecenoate (n-C16:1) in the periplasm. Lysophospholipase L1 (2-acylglycerophosphoethanolamine, n-C16:1) (periplasm), encoded by tesA [b0494].
- H2O + Phosphatidylethanolamine (dioctadecanoyl, n-C18:0) => 1-Acyl-sn-glycero-3-phosphoethanolamine (n-C18:0) + H+ + Octadecanoate (n-C18:0) in the periplasm. Phospholipase A2 (phosphatidylethanolamine, n-C18:0) (periplasm), encoded by pldA [b3821].
- 1-Acyl-sn-glycero-3-phosphoethanolamine (n-C18:0) + H2O => g3pe + H+ + Octadecanoate (n-C18:0) in the periplasm. Lysophospholipase L1 (2-acylglycerophosphoethanolamine, n-C18:0) (periplasm), encoded by tesA [b0494].
- H2O + Phosphatidylethanolamine (dioctadec-11-enoyl, n-C18:1) => 1-Acyl-sn-glycero-3-phosphoethanolamine (n-C18:1) + H+ + Octadecenoate (n-C18:1) in the periplasm. Phospholipase A2 (phosphatidylethanolamine, n-C18:1) (periplasm), encoded by pldA [b3821].
- 1-Acyl-sn-glycero-3-phosphoethanolamine (n-C18:1) + H2O => g3pe + H+ + Octadecenoate (n-C18:1) in the periplasm. Lysophospholipase L1 (2-acylglycerophosphoethanolamine, n-C18:1) (periplasm), encoded by tesA [b0494].

Subsystem: Glycerophospholipid Metabolism